# Cardiolipin Biosynthesis CL(i-12:0/17:0/i-21:0/22:0) (SMP0665324)

Organism: Rattus norvegicus
Category: Metabolite Pathway / Metabolic
Propagated by homology from SMP0224813

## Description
Cardiolipin (CL) is an important component of the inner mitochondrial membrane where it constitutes about 20% of the total lipid composition. It is essential for the optimal function of numerous enzymes that are involved in mitochondrial energy metabolism (Wikipedia). Cardiolipin biosynthesis occurs mainly in the mitochondria, but there also exists an alternative synthesis route for CDP-diacylglycerol that takes place in the endoplasmic reticulum. This second route may supplement this pathway. All membrane-localized enzymes are coloured dark green in the image. First, dihydroxyacetone phosphate (or glycerone phosphate) from glycolysis is used by the cytosolic enzyme glycerol-3-phosphate dehydrogenase [NAD(+)] to synthesize sn-glycerol 3-phosphate. Second, the mitochondrial outer membrane enzyme glycerol-3-phosphate acyltransferase esterifies an acyl-group to the sn-1 position of sn-glycerol 3-phosphate to form 1-acyl-sn-glycerol 3-phosphate (lysophosphatidic acid or LPA). Third, the enzyme 1-acyl-sn-glycerol-3-phosphate acyltransferase converts LPA into phosphatidic acid (PA or 1,2-diacyl-sn-glycerol 3-phosphate) by esterifying an acyl-group to the sn-2 position of the glycerol backbone. PA is then transferred to the inner mitochondrial membrane to continue cardiolipin synthesis. Fourth, magnesium-dependent phosphatidate cytidylyltransferase catalyzes the conversion of PA into CDP-diacylglycerol. Fifth, CDP-diacylglycerol--glycerol-3-phosphate 3-phosphatidyltransferase synthesizes phosphatidylglycerophosphate (PGP). Sixth, phosphatidylglycerophosphatase and protein-tyrosine phosphatase dephosphorylates PGP to form phosphatidylglycerol (PG). Last, cardiolipin synthase catalyzes the synthesis of cardiolipin by transferring a phosphatidyl group from a second CDP-diacylglycerol to PG. It requires a divalent metal cation cofactor.

## References
PMID 15057822, PMID 22673903, PMID 15489334, PMID 15632090